Lactobacillus brevis (jmcamza/biotech-strains-gems): Valine, leucine, and isoleucine metabolism
Organism: Levilactobacillus brevis
3 reactions.
The model file names no subsystems; reactions are grouped by the subsystem or pathway that their identifiers have in BiGG, VMH, KEGG or MetaCyc, so a group may be only a fragment of its pathway.

1. Acetolactate synthase (ACLS), EC 2.2.1.6
   H+ + 2 Pyruvate → (S)-2-Acetolactate + CO2  (cytosol)

2. Isoleucine transaminase (ILETA), EC 2.6.1.42
   2-Oxoglutarate + L-Isoleucine ⇌ (S)-3-Methyl-2-oxopentanoate + L-Glutamate  (cytosol)

3. Leucine transaminase (LEUTA), EC 2.6.1.67
   2-Oxoglutarate + L-Leucine ⇌ 4-Methyl-2-oxopentanoate + L-Glutamate  (cytosol)